One subsystem of bin2.mdl (vicru93/Community-scale-metabolic-modelling-in-AD), a genome-scale metabolic model of an organism or community that the file does not name: 48 reactions and 60 genes.
The model file names no subsystems; reactions are grouped by the subsystem or pathway that their identifiers have in BiGG, VMH, KEGG or MetaCyc, so a group may be only a fragment of its pathway.

reaction | equation | compartment | EC | gene rule | PMID
ATP:AMP phosphotransferase | ATP + AMP + H+ <=> 2 ADP | cytosol | 2.7.4.3 | bin2_SPAdes_re-assembly_contigs.fa_assembly.RAST.CDS.103 and bin2_SPAdes_re-assembly_contigs.fa_assembly.RAST.CDS.103_mRNA | -
Adenine aminohydrolase | H2O + H+ + Adenine => NH3 + HYXN | cytosol | 3.5.4.2 | bin2_SPAdes_re-assembly_contigs.fa_assembly.RAST.CDS.1240 and bin2_SPAdes_re-assembly_contigs.fa_assembly.RAST.CDS.1240_mRNA | -
hypoxanthine:NAD+ oxidoreductase | H2O + NAD + HYXN => NADH + H+ + XAN | cytosol | 1.17.1.4 | - | -
XMP:pyrophosphate phosphoribosyltransferase | PRPP + XAN => PPi + H+ + XMP | cytosol | 2.4.2.22, 2.4.2.8 | bin2_SPAdes_re-assembly_contigs.fa_assembly.RAST.CDS.1455 and bin2_SPAdes_re-assembly_contigs.fa_assembly.RAST.CDS.2653_mRNA and bin2_SPAdes_re-assembly_contigs.fa_assembly.RAST.CDS.1455_mRNA and bin2_SPAdes_re-assembly_contigs.fa_assembly.RAST.CDS.2653 | -
Xanthosine-5'-phosphate:L-glutamine amido-ligase (AMP-forming) | H2O + ATP + L-Glutamine + XMP => PPi + AMP + L-Glutamate + 3 H+ + GMP | cytosol | 6.3.5.2 | bin2_SPAdes_re-assembly_contigs.fa_assembly.RAST.CDS.2888 and bin2_SPAdes_re-assembly_contigs.fa_assembly.RAST.CDS.2888_mRNA | -
Guanosine 5'-monophosphate phosphohydrolase | H2O + GMP => Phosphate + Guanosine | cytosol | 3.1.3.5 | (bin2_SPAdes_re-assembly_contigs.fa_assembly.RAST.CDS.2193 and bin2_SPAdes_re-assembly_contigs.fa_assembly.RAST.CDS.2193_mRNA) or (bin2_SPAdes_re-assembly_contigs.fa_assembly.RAST.CDS.1747 and bin2_SPAdes_re-assembly_contigs.fa_assembly.RAST.CDS.2887 and bin2_SPAdes_re-assembly_contigs.fa_assembly.RAST.CDS.3209 and bin2_SPAdes_re-assembly_contigs.fa_assembly.RAST.CDS.1747_mRNA and bin2_SPAdes_re-assembly_contigs.fa_assembly.RAST.CDS.3209_mRNA and bin2_SPAdes_re-assembly_contigs.fa_assembly.RAST.CDS.2887_mRNA) | -
ATP:guanosine 5'-phosphotransferase | ATP + Guanosine => ADP + H+ + GMP | cytosol | 2.7.1.73 | bin2_SPAdes_re-assembly_contigs.fa_assembly.RAST.CDS.2026 | -
ATP:GMP phosphotransferase | ATP + H+ + GMP => ADP + GDP | cytosol | 2.7.4.8 | - | -
Xanthosine 5'-phosphate phosphohydrolase | H2O + XMP => Phosphate + Xanthosine | cytosol | 3.1.3.5 | (bin2_SPAdes_re-assembly_contigs.fa_assembly.RAST.CDS.2193 and bin2_SPAdes_re-assembly_contigs.fa_assembly.RAST.CDS.2193_mRNA) or (bin2_SPAdes_re-assembly_contigs.fa_assembly.RAST.CDS.1747 and bin2_SPAdes_re-assembly_contigs.fa_assembly.RAST.CDS.2887 and bin2_SPAdes_re-assembly_contigs.fa_assembly.RAST.CDS.3209 and bin2_SPAdes_re-assembly_contigs.fa_assembly.RAST.CDS.1747_mRNA and bin2_SPAdes_re-assembly_contigs.fa_assembly.RAST.CDS.3209_mRNA and bin2_SPAdes_re-assembly_contigs.fa_assembly.RAST.CDS.2887_mRNA) | -
2'-Deoxyguanosine 5'-monophosphate phosphohydrolase | H2O + dGMP => Phosphate + Deoxyguanosine | cytosol | 3.1.3.5 | (bin2_SPAdes_re-assembly_contigs.fa_assembly.RAST.CDS.2193 and bin2_SPAdes_re-assembly_contigs.fa_assembly.RAST.CDS.2193_mRNA) or (bin2_SPAdes_re-assembly_contigs.fa_assembly.RAST.CDS.1747 and bin2_SPAdes_re-assembly_contigs.fa_assembly.RAST.CDS.2887 and bin2_SPAdes_re-assembly_contigs.fa_assembly.RAST.CDS.3209 and bin2_SPAdes_re-assembly_contigs.fa_assembly.RAST.CDS.1747_mRNA and bin2_SPAdes_re-assembly_contigs.fa_assembly.RAST.CDS.3209_mRNA and bin2_SPAdes_re-assembly_contigs.fa_assembly.RAST.CDS.2887_mRNA) | -
2'-Deoxyguanosine 5'-triphosphate:oxydized-thioredoxin 2'-oxidoreductase | GTP + trdrd => H2O + dGTP + trdox | cytosol | 1.17.4.2 | bin2_SPAdes_re-assembly_contigs.fa_assembly.RAST.CDS.1499_mRNA and bin2_SPAdes_re-assembly_contigs.fa_assembly.RAST.CDS.1499 | -
dGTP:pyruvate 2-O-phosphotransferase | Pyruvate + dGTP <=> Phosphoenolpyruvate + H+ + dGDP | cytosol | 2.7.1.40 | bin2_SPAdes_re-assembly_contigs.fa_assembly.RAST.CDS.2062_mRNA and bin2_SPAdes_re-assembly_contigs.fa_assembly.RAST.CDS.2062 | -
dATP:pyruvate 2-O-phosphotransferase | Pyruvate + dATP <=> Phosphoenolpyruvate + H+ + dADP | cytosol | 2.7.1.40 | bin2_SPAdes_re-assembly_contigs.fa_assembly.RAST.CDS.2062_mRNA and bin2_SPAdes_re-assembly_contigs.fa_assembly.RAST.CDS.2062 | -
ATP:dAMP phosphotransferase | ATP + H+ + dAMP <=> ADP + dADP | cytosol | 2.7.4.11, 2.7.4.3 | bin2_SPAdes_re-assembly_contigs.fa_assembly.RAST.CDS.103 and bin2_SPAdes_re-assembly_contigs.fa_assembly.RAST.CDS.103_mRNA | -
ATP:dADP phosphotransferase | ATP + dADP <=> ADP + dATP | cytosol | 2.7.4.6 | bin2_SPAdes_re-assembly_contigs.fa_assembly.RAST.CDS.973_mRNA and bin2_SPAdes_re-assembly_contigs.fa_assembly.RAST.CDS.973 | -
ATP:dGDP phosphotransferase | ATP + dGDP <=> ADP + dGTP | cytosol | 2.7.4.6 | bin2_SPAdes_re-assembly_contigs.fa_assembly.RAST.CDS.973_mRNA and bin2_SPAdes_re-assembly_contigs.fa_assembly.RAST.CDS.973 | -
ATP:GDP phosphotransferase | ATP + GDP <=> ADP + GTP | cytosol | 2.7.4.6 | bin2_SPAdes_re-assembly_contigs.fa_assembly.RAST.CDS.973_mRNA and bin2_SPAdes_re-assembly_contigs.fa_assembly.RAST.CDS.973 | -
Adenosine 5'-monophosphate phosphohydrolase | H2O + AMP => Phosphate + Adenosine | cytosol | 3.1.3.5 | bin2_SPAdes_re-assembly_contigs.fa_assembly.RAST.CDS.2193 and bin2_SPAdes_re-assembly_contigs.fa_assembly.RAST.CDS.2193_mRNA | -
ATP:adenosine 5'-phosphotransferase | ATP + Adenosine => ADP + AMP + H+ | cytosol | 2.7.1.74, 2.7.1.20 | - | -
5-carboxyamino-1-(5-phospho-D-ribosyl)imidazole carboxymutase | 5-phosphoribosyl-5-carboxyaminoimidazole <=> 5'-Phosphoribosyl-4-carboxy-5-aminoimidazole | cytosol | 5.4.99.18 | bin2_SPAdes_re-assembly_contigs.fa_assembly.RAST.CDS.443_mRNA and bin2_SPAdes_re-assembly_contigs.fa_assembly.RAST.CDS.443 | -
1-(5-Phosphoribosyl)-5-amino-4-carboxyimidazole:L-aspartate ligase (ADP-forming) | ATP + L-Aspartate + 5'-Phosphoribosyl-4-carboxy-5-aminoimidazole => ADP + Phosphate + H+ + SAICAR | cytosol | 6.3.2.6 | bin2_SPAdes_re-assembly_contigs.fa_assembly.RAST.CDS.367_mRNA and bin2_SPAdes_re-assembly_contigs.fa_assembly.RAST.CDS.367 | -
1-(5'-Phosphoribosyl)-5-amino-4-(N-succinocarboxamide)-imidazole AMP-lyase | SAICAR <=> H+ + Fumarate + AICAR | cytosol | 4.3.2.2 | bin2_SPAdes_re-assembly_contigs.fa_assembly.RAST.CDS.1925 | -
N6-(1,2-dicarboxyethyl)AMP AMP-lyase (fumarate-forming) | Adenylosuccinate <=> AMP + Fumarate | cytosol | 4.3.2.2 | bin2_SPAdes_re-assembly_contigs.fa_assembly.RAST.CDS.1925 or bin2_SPAdes_re-assembly_contigs.fa_assembly.RAST.CDS.1925 | -
1-(5'-Phosphoribosyl)-5-amino-4-imidazolecarboxamide:pyrophosphate phosphoribosyltransferase | PPi + H+ + AICAR <=> PRPP + 5-Amino-4-imidazolecarboxyamide | cytosol | 2.4.2.7 | bin2_SPAdes_re-assembly_contigs.fa_assembly.RAST.CDS.2322_mRNA and bin2_SPAdes_re-assembly_contigs.fa_assembly.RAST.CDS.2322 | -
AMP:diphosphate phospho-D-ribosyltransferase | PRPP + Adenine => PPi + AMP + H+ | cytosol | 2.4.2.8, 2.4.2.7 | bin2_SPAdes_re-assembly_contigs.fa_assembly.RAST.CDS.2322_mRNA and bin2_SPAdes_re-assembly_contigs.fa_assembly.RAST.CDS.2322 | -
GMP:diphosphate 5-phospho-alpha-D-ribosyltransferase | PRPP + Guanine => PPi + H+ + GMP | cytosol | 2.4.2.22, 2.4.2.8, 2.4.2.7 | bin2_SPAdes_re-assembly_contigs.fa_assembly.RAST.CDS.1455 and bin2_SPAdes_re-assembly_contigs.fa_assembly.RAST.CDS.2653_mRNA and bin2_SPAdes_re-assembly_contigs.fa_assembly.RAST.CDS.1455_mRNA and bin2_SPAdes_re-assembly_contigs.fa_assembly.RAST.CDS.2653 | -
10-Formyltetrahydrofolate:5'-phosphoribosyl-5-amino-4-imidazolecarboxamide formyltransferase | 10-Formyltetrahydrofolate + AICAR <=> Tetrahydrofolate + FAICAR | cytosol | 2.1.2.3 | bin2_SPAdes_re-assembly_contigs.fa_assembly.RAST.CDS.2096 | -
10-Formyltetrahydrofolate:5'-phosphoribosylglycinamide formyltransferase | 10-Formyltetrahydrofolate + GAR <=> H+ + Tetrahydrofolate + N-Formyl-GAR | cytosol | 2.1.2.2 | bin2_SPAdes_re-assembly_contigs.fa_assembly.RAST.CDS.393_mRNA and bin2_SPAdes_re-assembly_contigs.fa_assembly.RAST.CDS.393 | -
5'-Phosphoribosylformylglycinamide:L-glutamine amido-ligase (ADP-forming) | H2O + ATP + L-Glutamine + N-Formyl-GAR => ADP + Phosphate + L-Glutamate + H+ + 5'-Phosphoribosylformylglycinamidine | cytosol | 6.3.5.3 | bin2_SPAdes_re-assembly_contigs.fa_assembly.RAST.CDS.2830 and bin2_SPAdes_re-assembly_contigs.fa_assembly.RAST.CDS.1864 and bin2_SPAdes_re-assembly_contigs.fa_assembly.RAST.CDS.2830_mRNA and bin2_SPAdes_re-assembly_contigs.fa_assembly.RAST.CDS.2831 and bin2_SPAdes_re-assembly_contigs.fa_assembly.RAST.CDS.2831_mRNA and bin2_SPAdes_re-assembly_contigs.fa_assembly.RAST.CDS.1864_mRNA | -
2-(Formamido)-N1-(5-phosphoribosyl)acetamidine cyclo-ligase (ADP-forming) | ATP + 5'-Phosphoribosylformylglycinamidine => ADP + Phosphate + H+ + AIR | cytosol | 6.3.3.1 | bin2_SPAdes_re-assembly_contigs.fa_assembly.RAST.CDS.2073_mRNA and bin2_SPAdes_re-assembly_contigs.fa_assembly.RAST.CDS.2073 | -
IMP 1,2-hydrolase (decyclizing) | H2O + IMP <=> FAICAR | cytosol | 2.1.2.3, 3.5.4.10 | bin2_SPAdes_re-assembly_contigs.fa_assembly.RAST.CDS.2096 | -
ATP:IDP phosphotransferase | ATP + IDP <=> ADP + ITP | cytosol | 2.7.4.6 | bin2_SPAdes_re-assembly_contigs.fa_assembly.RAST.CDS.973_mRNA and bin2_SPAdes_re-assembly_contigs.fa_assembly.RAST.CDS.973 | -
ADPribose ribophosphohydrolase | H2O + ADPribose => AMP + 2 H+ + ribose-5-phosphate | cytosol | 3.6.1.21, 3.6.1.13, 3.6.1.-, 3.6.1.53 | bin2_SPAdes_re-assembly_contigs.fa_assembly.RAST.CDS.1882_mRNA and bin2_SPAdes_re-assembly_contigs.fa_assembly.RAST.CDS.1882 | -
5-Phospho-D-ribosylamine:glycine ligase (ADP-forming) | ATP + Glycine + 5-Phosphoribosylamine => ADP + Phosphate + H+ + GAR | cytosol | 6.3.4.13 | bin2_SPAdes_re-assembly_contigs.fa_assembly.RAST.CDS.1532_mRNA and bin2_SPAdes_re-assembly_contigs.fa_assembly.RAST.CDS.1532 | -
GTP:pyruvate 2-O-phosphotransferase | Pyruvate + GTP => GDP + Phosphoenolpyruvate + H+ | cytosol | 2.7.1.40 | bin2_SPAdes_re-assembly_contigs.fa_assembly.RAST.CDS.2062_mRNA and bin2_SPAdes_re-assembly_contigs.fa_assembly.RAST.CDS.2062 | -
ATP diphosphate-lyase (cyclizing; 3',5'-cyclic-AMP-forming) | ATP => PPi + H+ + cAMP | cytosol | 4.6.1.1 | bin2_SPAdes_re-assembly_contigs.fa_assembly.RAST.CDS.108_mRNA and bin2_SPAdes_re-assembly_contigs.fa_assembly.RAST.CDS.108 | -
Adenosine 3',5'-phosphate 5'-nucleotidohydrolase | H2O + cAMP <=> AMP + H+ | cytosol | 3.1.4.53, 3.1.4.17 | bin2_SPAdes_re-assembly_contigs.fa_assembly.RAST.CDS.1456_mRNA and bin2_SPAdes_re-assembly_contigs.fa_assembly.RAST.CDS.1456 | -
GTP phosphohydrolase (vesicle-releasing) | H2O + GTP => Phosphate + GDP + H+ | cytosol | 3.6.1.5, 3.6.5.1, 3.6.5.5, 3.6.5.6, 3.6.5.2, 3.6.5.3, 3.6.5.4, 3.6.1.15 | bin2_SPAdes_re-assembly_contigs.fa_assembly.RAST.CDS.3017 and bin2_SPAdes_re-assembly_contigs.fa_assembly.RAST.CDS.3017_mRNA | -
2'-Deoxyadenosine 5'-monophosphate phosphohydrolase | H2O + dAMP => Phosphate + Deoxyadenosine | cytosol | 3.1.3.5 | (bin2_SPAdes_re-assembly_contigs.fa_assembly.RAST.CDS.2193 and bin2_SPAdes_re-assembly_contigs.fa_assembly.RAST.CDS.2193_mRNA) or (bin2_SPAdes_re-assembly_contigs.fa_assembly.RAST.CDS.1747 and bin2_SPAdes_re-assembly_contigs.fa_assembly.RAST.CDS.2887 and bin2_SPAdes_re-assembly_contigs.fa_assembly.RAST.CDS.3209 and bin2_SPAdes_re-assembly_contigs.fa_assembly.RAST.CDS.1747_mRNA and bin2_SPAdes_re-assembly_contigs.fa_assembly.RAST.CDS.3209_mRNA and bin2_SPAdes_re-assembly_contigs.fa_assembly.RAST.CDS.2887_mRNA) | -
2'-Deoxyguanosine 5'-diphosphate:oxidized-thioredoxin 2'-oxidoreductase | GDP + trdrd => H2O + dGDP + trdox | cytosol | 1.17.4.1 | bin2_SPAdes_re-assembly_contigs.fa_assembly.RAST.CDS.2147 and bin2_SPAdes_re-assembly_contigs.fa_assembly.RAST.CDS.563 and bin2_SPAdes_re-assembly_contigs.fa_assembly.RAST.CDS.2308 | -
Guanine aminohydrolase | H2O + H+ + Guanine => NH3 + XAN | cytosol | 3.5.4.3 | bin2_SPAdes_re-assembly_contigs.fa_assembly.RAST.CDS.776 and bin2_SPAdes_re-assembly_contigs.fa_assembly.RAST.CDS.776_mRNA | -
ATP:dIDP phosphotransferase | ATP + dIDP <=> ADP + dITP | cytosol | 2.7.4.6 | bin2_SPAdes_re-assembly_contigs.fa_assembly.RAST.CDS.973_mRNA and bin2_SPAdes_re-assembly_contigs.fa_assembly.RAST.CDS.973 | -
2'-Deoxyadenosine 5'-triphosphate:oxydized-thioredoxin 2'-oxidoreductase | ATP + trdrd => H2O + dATP + trdox | cytosol | 1.17.4.2 | bin2_SPAdes_re-assembly_contigs.fa_assembly.RAST.CDS.1499_mRNA and bin2_SPAdes_re-assembly_contigs.fa_assembly.RAST.CDS.1499 | -
rxn04457 | 5-Hydroxy-2-oxo-4-ureido-2,5-dihydro-1H-imidazole-5-carboxylate => CO2 + (R)-Allantoin | cytosol | - | - | -
ATP hydrolysis | ATP + H2O => ADP + Phosphate + H+ | cytosol | 3.6.4.6, 3.6.4.8, 3.6.3.32, 3.6.3.8, 3.6.3.31, 3.6.3.34, 3.6.3.44, 3.6.3.35, 3.6.3.5, 3.6.3.26, 3.6.3.49, 3.6.3.43, 3.6.3.53, 3.6.3.42, 3.6.3.10, 3.6.3.41, 3.6.3.6, 3.6.3.48, 3.6.3.28, 3.6.3.24, 3.6.3.37, 3.6.3.39, 3.6.3.55, 3.6.3.30, 3.6.3.1, 3.6.3.47, 3.6.3.9, 3.6.3.36, 3.6.3.50, 3.6.3.25, 3.6.1.8, 3.6.3.52, 3.6.3.18, 3.6.1.3, 3.6.3.23, 3.6.3.12, 3.6.3.22, 3.6.4.7, 3.6.1.5, 3.6.3.16, 3.6.4.11, 3.6.3.54, 3.6.4.10, 3.6.4.13, 3.6.3.20, 3.6.3.29, 3.6.3.38, 3.6.4.3, 3.6.3.33, 3.6.3.4, 3.6.3.2, 3.6.3.11, 3.6.3.14, 3.6.4.1, 3.6.3.21, 3.6.4.12, 3.6.4.4, 3.6.3.51, 3.6.3.27, 3.6.3.46, 3.6.4.2, 3.6.4.9, 3.6.3.17, 3.6.3.15, 3.6.3.19, 3.6.3.40, 3.6.4.5, 3.6.3.3, 3.6.1.15, 3.6.3.7 | - | -
IMP:L-aspartate ligase (GDP-forming) | GTP + L-Aspartate + IMP => Phosphate + GDP + 2 H+ + Adenylosuccinate | cytosol | 6.3.4.4 | bin2_SPAdes_re-assembly_contigs.fa_assembly.RAST.CDS.723 and bin2_SPAdes_re-assembly_contigs.fa_assembly.RAST.CDS.723_mRNA | -
Inosine 5'-monophosphate phosphohydrolase | H2O + IMP => Phosphate + Inosine | cytosol | 3.1.3.5, 3.1.3.99 | (bin2_SPAdes_re-assembly_contigs.fa_assembly.RAST.CDS.2193 and bin2_SPAdes_re-assembly_contigs.fa_assembly.RAST.CDS.2193_mRNA) or (bin2_SPAdes_re-assembly_contigs.fa_assembly.RAST.CDS.1747 and bin2_SPAdes_re-assembly_contigs.fa_assembly.RAST.CDS.2887 and bin2_SPAdes_re-assembly_contigs.fa_assembly.RAST.CDS.3209 and bin2_SPAdes_re-assembly_contigs.fa_assembly.RAST.CDS.1747_mRNA and bin2_SPAdes_re-assembly_contigs.fa_assembly.RAST.CDS.3209_mRNA and bin2_SPAdes_re-assembly_contigs.fa_assembly.RAST.CDS.2887_mRNA) | -
ATP:inosine 5'-phosphotransferase | ATP + Inosine => ADP + H+ + IMP | cytosol | 2.7.1.73 | bin2_SPAdes_re-assembly_contigs.fa_assembly.RAST.CDS.2026 | -

Genes: bin2_SPAdes_re-assembly_contigs.fa_assembly.RAST.CDS.1925, bin2_SPAdes_re-assembly_contigs.fa_assembly.RAST.CDS.2322_mRNA, bin2_SPAdes_re-assembly_contigs.fa_assembly.RAST.CDS.2322, bin2_SPAdes_re-assembly_contigs.fa_assembly.RAST.CDS.1456_mRNA, bin2_SPAdes_re-assembly_contigs.fa_assembly.RAST.CDS.1456, bin2_SPAdes_re-assembly_contigs.fa_assembly.RAST.CDS.103, bin2_SPAdes_re-assembly_contigs.fa_assembly.RAST.CDS.103_mRNA, bin2_SPAdes_re-assembly_contigs.fa_assembly.RAST.CDS.1240, bin2_SPAdes_re-assembly_contigs.fa_assembly.RAST.CDS.1240_mRNA, bin2_SPAdes_re-assembly_contigs.fa_assembly.RAST.CDS.2193, bin2_SPAdes_re-assembly_contigs.fa_assembly.RAST.CDS.2193_mRNA, bin2_SPAdes_re-assembly_contigs.fa_assembly.RAST.CDS.1747, bin2_SPAdes_re-assembly_contigs.fa_assembly.RAST.CDS.2887, bin2_SPAdes_re-assembly_contigs.fa_assembly.RAST.CDS.3209, bin2_SPAdes_re-assembly_contigs.fa_assembly.RAST.CDS.1747_mRNA, bin2_SPAdes_re-assembly_contigs.fa_assembly.RAST.CDS.3209_mRNA, bin2_SPAdes_re-assembly_contigs.fa_assembly.RAST.CDS.2887_mRNA, bin2_SPAdes_re-assembly_contigs.fa_assembly.RAST.CDS.2062_mRNA, bin2_SPAdes_re-assembly_contigs.fa_assembly.RAST.CDS.2062, bin2_SPAdes_re-assembly_contigs.fa_assembly.RAST.CDS.2888, bin2_SPAdes_re-assembly_contigs.fa_assembly.RAST.CDS.2888_mRNA, bin2_SPAdes_re-assembly_contigs.fa_assembly.RAST.CDS.1499_mRNA, bin2_SPAdes_re-assembly_contigs.fa_assembly.RAST.CDS.1499, bin2_SPAdes_re-assembly_contigs.fa_assembly.RAST.CDS.973_mRNA, bin2_SPAdes_re-assembly_contigs.fa_assembly.RAST.CDS.973, bin2_SPAdes_re-assembly_contigs.fa_assembly.RAST.CDS.723, bin2_SPAdes_re-assembly_contigs.fa_assembly.RAST.CDS.723_mRNA, bin2_SPAdes_re-assembly_contigs.fa_assembly.RAST.CDS.1455, bin2_SPAdes_re-assembly_contigs.fa_assembly.RAST.CDS.2653_mRNA, bin2_SPAdes_re-assembly_contigs.fa_assembly.RAST.CDS.1455_mRNA, bin2_SPAdes_re-assembly_contigs.fa_assembly.RAST.CDS.2653, bin2_SPAdes_re-assembly_contigs.fa_assembly.RAST.CDS.367_mRNA, bin2_SPAdes_re-assembly_contigs.fa_assembly.RAST.CDS.367, bin2_SPAdes_re-assembly_contigs.fa_assembly.RAST.CDS.2096, bin2_SPAdes_re-assembly_contigs.fa_assembly.RAST.CDS.443_mRNA, bin2_SPAdes_re-assembly_contigs.fa_assembly.RAST.CDS.443, bin2_SPAdes_re-assembly_contigs.fa_assembly.RAST.CDS.1882_mRNA, bin2_SPAdes_re-assembly_contigs.fa_assembly.RAST.CDS.1882, bin2_SPAdes_re-assembly_contigs.fa_assembly.RAST.CDS.1532_mRNA, bin2_SPAdes_re-assembly_contigs.fa_assembly.RAST.CDS.1532, bin2_SPAdes_re-assembly_contigs.fa_assembly.RAST.CDS.2026, bin2_SPAdes_re-assembly_contigs.fa_assembly.RAST.CDS.108_mRNA, bin2_SPAdes_re-assembly_contigs.fa_assembly.RAST.CDS.108, bin2_SPAdes_re-assembly_contigs.fa_assembly.RAST.CDS.2073_mRNA, bin2_SPAdes_re-assembly_contigs.fa_assembly.RAST.CDS.2073, bin2_SPAdes_re-assembly_contigs.fa_assembly.RAST.CDS.3017, bin2_SPAdes_re-assembly_contigs.fa_assembly.RAST.CDS.3017_mRNA, bin2_SPAdes_re-assembly_contigs.fa_assembly.RAST.CDS.2830, bin2_SPAdes_re-assembly_contigs.fa_assembly.RAST.CDS.1864, bin2_SPAdes_re-assembly_contigs.fa_assembly.RAST.CDS.2830_mRNA, bin2_SPAdes_re-assembly_contigs.fa_assembly.RAST.CDS.2831, bin2_SPAdes_re-assembly_contigs.fa_assembly.RAST.CDS.2831_mRNA, bin2_SPAdes_re-assembly_contigs.fa_assembly.RAST.CDS.1864_mRNA, bin2_SPAdes_re-assembly_contigs.fa_assembly.RAST.CDS.2147, bin2_SPAdes_re-assembly_contigs.fa_assembly.RAST.CDS.563, bin2_SPAdes_re-assembly_contigs.fa_assembly.RAST.CDS.2308, bin2_SPAdes_re-assembly_contigs.fa_assembly.RAST.CDS.776, bin2_SPAdes_re-assembly_contigs.fa_assembly.RAST.CDS.776_mRNA, bin2_SPAdes_re-assembly_contigs.fa_assembly.RAST.CDS.393_mRNA, bin2_SPAdes_re-assembly_contigs.fa_assembly.RAST.CDS.393

Subsystem: Purine metabolism